iAF1260b (SBRG/bigg_models_data): Pyruvate metabolism
Organism: Escherichia coli str. K-12 substr. MG1655
9 reactions and 36 genes.
The model file names no subsystems; reactions are grouped by the subsystem or pathway that their identifiers have in BiGG, VMH, KEGG or MetaCyc, so a group may be only a fragment of its pathway.

reaction | equation | compartment | EC | gene rule | PMID
acetate kinase | Acetate + ATP <=> Acetyl phosphate + ADP | cytosol | 2.7.2.1, 2.7.2.15 | ackA or tdcD or purT | -
phosphotransacetylase | Acetyl-CoA + Phosphate <=> Acetyl phosphate + CoA | cytosol | 2.3.1.8 | pta or eutD | -
acetyl-CoA synthetase | Acetate + ATP + CoA => Acetyl-CoA + AMP + Diphosphate | cytosol | 6.2.1.1 | acs | -
acetaldehyde dehydrogenase (acetylating) | Acetaldehyde + CoA + NAD+ <=> Acetyl-CoA + H+ + NADH | cytosol | 1.2.1.10 | adhE or mhpF | -
alcohol dehydrogenase (ethanol) | Ethanol + NAD+ <=> Acetaldehyde + H+ + NADH | cytosol | 1.1.1.1, 1.1.1.71 | adhP or frmA or adhE | -
D-lactate dehydrogenase | D-Lactate + NAD+ <=> H+ + NADH + Pyruvate | cytosol | 1.1.1.28 | dld or ldhA | -
pyruvate formate lyase | CoA + Pyruvate => Acetyl-CoA + Formate | cytosol | 2.3.1.54 | (pflD and pflC) or (grcA and (pflA and pflB)) or (pflA and tdcE) or (pflA and pflB) | -
Formate-hydrogen lyase | Formate + H+ => CO2 + H2 | cytosol | - | ((hyfB and hyfG and hyfH and hyfD and hyfJ and hyfI and hyfC and hyfF and hyfA and hyfE) and fdhF) or (fdhF and (hycE and hycC and hycB and hycD and hycF and hycG)) | - Closed in the default model.
oxaloacetate decarboxylase | H+ + Oxaloacetate => CO2 + Pyruvate | cytosol | 1.1.1.38, 1.1.1.40, 4.1.1.3 | eda | -